Histidine metabolism in Enterococcus faecium ATCC 8459
Subsystem of AGORA2 Enterococcus faecium ATCC 8459, a genome-scale metabolic model of Enterococcus faecium ATCC 8459, version 2.01. It holds 3 reactions and 3 genes.

reaction | equation | compartment | EC | gene rule | PMID
formimidoylglutamase | N-Formimidoyl-L-glutamate + H2O + H+ => Formamide + L-glutamate | cytosol | 3.5.3.8 | I581_RS14030 | -
histidinol-phosphatase | H2O + L-Histidinol phosphate => L-Histidinol + phosphate | cytosol | 3.1.3.15 | 1158600.4.2452_11.peg | -
N-Formyl-L-aspartate amidohydrolase | H2O + N-Formyl-L-aspartate <=> L-aspartate + Formate | cytosol | - | I581_RS03760 | -

Genes: I581_RS14030, 1158600.4.2452_11.peg, I581_RS03760